Reactions with no subsystem in Erwinia billingiae (strain Eb661) (part 2 of 6)
Subsystem of Path2Models BMID000000141776, a genome-scale metabolic model of Erwinia billingiae (strain Eb661). It holds 906 reactions and 709 genes.

154. MNXR63112_i, EC 1.3.8.7
   an oxidized electron-transfer flavoprotein + decanoyl-CoA ⇌ a reduced electron-transfer flavoprotein + trans-dec-2-enoyl-CoA  (intracellular)
   Genes: MetaCyc_GHYX_493_MONOMER or MetaCyc_GHYX_919_MONOMER or MetaCyc_GHYX_1829_MONOMER or MetaCyc_GHYX_2139_MONOMER

155. MNXR62459_i, EC 1.3.8.7
   an oxidized electron-transfer flavoprotein + a medium-chain 2,3,4-saturated fatty acyl CoA ⇌ a reduced electron-transfer flavoprotein + a medium-chain trans-2,3-dehydroacyl-CoA  (intracellular)
   Genes: MetaCyc_GHYX_493_MONOMER or MetaCyc_GHYX_919_MONOMER or MetaCyc_GHYX_1829_MONOMER or MetaCyc_GHYX_2139_MONOMER

156. MNXR61857_i, EC 1.3.8.-
   an oxidized electron-transfer flavoprotein + a 2,3,4-saturated fatty acyl CoA ⇌ a reduced electron-transfer flavoprotein + a trans-2-enoyl-CoA  (intracellular)
   Genes: MetaCyc_GHYX_493_MONOMER or MetaCyc_GHYX_919_MONOMER or MetaCyc_GHYX_1829_MONOMER or MetaCyc_GHYX_2139_MONOMER

157. MNXR36760_i, EC 1.3.8.5
   an oxidized electron-transfer flavoprotein + 2-methylbutanoyl-CoA ⇌ a reduced electron-transfer flavoprotein + 2-methylbut-2-enoyl-CoA  (intracellular)

158. MNXR24757_i, EC 1.5.8.3
   H2O + an oxidized electron-transfer flavoprotein + sarcosine ⇌ a reduced electron-transfer flavoprotein + glycine + formaldehyde  (intracellular)

159. methanol:hydrogen-peroxide oxidoreductase (MNXR4427_i), EC 1.11.1.21, 1.11.1.6, 1.11.1.7
   2 H2O + formaldehyde ⇌ methanol + hydrogen peroxide  (intracellular)
   Genes: katE or EBC_RS12905 or EBC_RS16955

160. MNXR63976_i, EC 3.2.1.86
   H2O + methyl β-D-glucoside 6-phosphate ⇌ methanol + beta-D-glucose 6-phosphate(2-)  (intracellular)
   Genes: MetaCyc_GHYX_687_MONOMER or MetaCyc_GHYX_3726_MONOMER or MetaCyc_GHYX_4072_MONOMER or MetaCyc_GHYX_1794_MONOMER

161. MNXR61839_i, EC 3.2.1.86
   H2O + 6-phosphonato-beta-D-glucosyl-(1->4)-D-glucose(2-) ⇌ beta-D-glucose + beta-D-glucose 6-phosphate(2-)  (intracellular)
   Genes: MetaCyc_GHYX_687_MONOMER or MetaCyc_GHYX_3726_MONOMER or MetaCyc_GHYX_4072_MONOMER or MetaCyc_GHYX_1794_MONOMER

162. MNXR39733_i
   beta-D-glucose + alpha-maltoheptaose ⇌ alpha-maltohexaose + beta-maltose  (intracellular)
   Genes: MetaCyc_GHYX_4569_MONOMER

163. MNXR39730_i, EC 2.4.1.25
   beta-D-glucose + alpha-maltotetraose ⇌ alpha-maltotriose + beta-maltose  (intracellular)
   Genes: MetaCyc_GHYX_4569_MONOMER or MetaCyc_GHYX_4310_MONOMER

164. MNXR62566_i, EC 2.4.1.25
   linear maltodextrin + alpha-D-glucose ⇌ linear maltodextrin + beta-maltose  (intracellular)
   Genes: MetaCyc_GHYX_4569_MONOMER or MetaCyc_GHYX_4310_MONOMER

165. 1,4-alpha-D-Glucan:orthophosphate alpha-D-glucosyltransferase (MNXR59286_i), EC 2.4.1.1
   linear maltodextrin + phosphate ⇌ linear maltodextrin + alpha-D-glucose 1-phosphate(2-)  (intracellular)
   Genes: MetaCyc_GHYX_4316_MONOMER or MetaCyc_GHYX_4311_MONOMER or MetaCyc_GHYX_4570_MONOMER

166. MNXR61973_i, EC 2.4.1.1
   limit dextrin + alpha-D-glucose 1-phosphate(2-) ⇌ glycogen + phosphate  (intracellular)
   Genes: MetaCyc_GHYX_4316_MONOMER or MetaCyc_GHYX_4311_MONOMER or MetaCyc_GHYX_4570_MONOMER

167. MNXR37145_i, EC 2.4.1.1
   alpha-maltotetraose + alpha-D-glucose 1-phosphate(2-) ⇌ glycogen + phosphate  (intracellular)
   Genes: MetaCyc_GHYX_4316_MONOMER or MetaCyc_GHYX_4311_MONOMER or MetaCyc_GHYX_4570_MONOMER

168. MNXR61970_i, EC 2.4.1.18
   alpha-D-glucose ⇌ glycogen  (intracellular)
   Genes: MetaCyc_GHYX_4320_MONOMER

169. MNXR22897_i, EC 2.4.1.18
   glycogen ⇌ a glucosylated glycogenin  (intracellular)

170. MNXR37629_i, EC 2.4.1.1
   a long-linear glucan + phosphate ⇌ a long-linear glucan + alpha-D-glucose 1-phosphate(2-)  (intracellular)
   Genes: MetaCyc_GHYX_4316_MONOMER or MetaCyc_GHYX_4311_MONOMER or MetaCyc_GHYX_4570_MONOMER

171. MNXR22483_i, EC 2.4.1.25
   a long-linear glucan + alpha-D-glucose ⇌ a short glucan  (intracellular)
   Genes: MetaCyc_GHYX_4569_MONOMER or MetaCyc_GHYX_4310_MONOMER

172. MNXR22480_i, EC 3.2.1.1
   H2O + a long-linear glucan ⇌ a short glucan  (intracellular)
   Genes: MetaCyc_GHYX_2707_MONOMER

173. MNXR37560_i, EC 2.4.1.1
   a linear malto-oligosaccharide + phosphate ⇌ a linear malto-oligosaccharide + alpha-D-glucose 1-phosphate(2-)  (intracellular)
   Genes: MetaCyc_GHYX_4316_MONOMER or MetaCyc_GHYX_4311_MONOMER or MetaCyc_GHYX_4570_MONOMER

174. MNXR37839_i, EC 2.4.1.1
   alpha-D-glucose 1-phosphate(2-) ⇌ a debranched limit dextrin + phosphate  (intracellular)
   Genes: MetaCyc_GHYX_4316_MONOMER or MetaCyc_GHYX_4311_MONOMER or MetaCyc_GHYX_4570_MONOMER

175. MNXR63884_i, EC 3.2.1.33
   H2O + limit dextrin ⇌ alpha-maltotetraose + a debranched limit dextrin  (intracellular)
   Genes: MetaCyc_GHYX_4319_MONOMER

176. MNXR19762_i, EC 3.2.1.33
   beta-D-glucose + a debranched limit dextrin ⇌ a limit dextrin with short branches + H2O  (intracellular)

177. MNXR63669_i, EC 2.4.1.25
   limit dextrin ⇌ a limit dextrin with short branches  (intracellular)
   Genes: MetaCyc_GHYX_4569_MONOMER or MetaCyc_GHYX_4310_MONOMER

178. MNXR39737_i, EC 2.4.1.1
   alpha-maltotriose + alpha-D-glucose 1-phosphate(2-) ⇌ alpha-maltotetraose + phosphate  (intracellular)
   Genes: MetaCyc_GHYX_4316_MONOMER or MetaCyc_GHYX_4311_MONOMER or MetaCyc_GHYX_4570_MONOMER

179. MNXR63885_i, EC 2.4.1.1
   phosphate + alpha-D-glucose ⇌ alpha-D-glucose 1-phosphate(2-) + alpha-D-glucose  (intracellular)
   Genes: MetaCyc_GHYX_4316_MONOMER or MetaCyc_GHYX_4311_MONOMER or MetaCyc_GHYX_4570_MONOMER

180. MNXR13851_i, EC 3.2.1.28
   beta-D-glucose + alpha-D-glucose ⇌ alpha,alpha-trehalose + H2O  (intracellular)
   Genes: MetaCyc_GHYX_411_MONOMER or MetaCyc_GHYX_1778_MONOMER

181. MNXR63373_i, EC 2.4.1.18
   alpha-D-glucose ⇌ starch  (intracellular)
   Genes: MetaCyc_GHYX_4320_MONOMER

182. MNXR22478_i, EC 3.2.1.1
   starch + H2O ⇌ a large-branched glucan  (intracellular)
   Genes: MetaCyc_GHYX_2707_MONOMER

183. MNXR61672_i, EC 3.2.1.1
   starch + H2O ⇌ glucose + beta-maltose  (intracellular)
   Genes: MetaCyc_GHYX_2707_MONOMER

184. MNXR39720_i, EC 3.2.1.20
   H2O + alpha-maltotriose ⇌ beta-maltose + alpha-D-glucose  (intracellular)
   Genes: MetaCyc_GHYX_4679_MONOMER

185. MNXR61972_i, EC 2.4.1.21
   ADP + alpha-D-glucose ⇌ ADP-D-glucose + alpha-D-glucose  (intracellular)
   Genes: MetaCyc_GHYX_4317_MONOMER

186. MNXR14470_i, EC 3.2.1.-, 3.2.1.20, 3.2.1.3
   H2O + nigerose ⇌ 2 alpha-D-glucose  (intracellular)
   Genes: MetaCyc_GHYX_56_MONOMER or MetaCyc_GHYX_1664_MONOMER or MetaCyc_GHYX_3928_MONOMER

187. MNXR61869_i, EC 3.2.1.1
   H2O + alpha-D-glucose ⇌ alpha-maltopentaose + alpha-D-glucose  (intracellular)
   Genes: MetaCyc_GHYX_2707_MONOMER

188. MNXR61734_i, EC 3.2.1.1, 3.2.1.98
   H2O + alpha-D-glucose ⇌ alpha-maltohexaose + alpha-D-glucose  (intracellular)
   Genes: MetaCyc_GHYX_2707_MONOMER

189. MNXR62020_i, EC 3.2.1.20
   H2O + alpha-D-glucose ⇌ alpha-D-glucose + alpha-D-glucose  (intracellular)
   Genes: MetaCyc_GHYX_4679_MONOMER

190. MNXR14493_i, EC 3.2.1.107, 3.2.1.20, 3.2.1.22, 3.2.1.48, 3.2.1.84
   H2O + alpha-maltose ⇌ 2 alpha-D-glucose  (intracellular)
   Genes: MetaCyc_GHYX_4679_MONOMER

191. MNXR37313_i
   beta-D-glucose 1-phosphate(2-) ⇌ alpha-D-glucose 1-phosphate(2-)  (intracellular)

192. D-Glucose-1-phosphate phosphohydrolase (MNXR33042_i), EC 3.1.3.10
   H2O + alpha-D-glucose 1-phosphate(2-) ⇌ D-glucopyranose + phosphate  (intracellular)
   Genes: MetaCyc_GHYX_1611_MONOMER

193. MNXR62592_i, EC 2.4.1.25
   alpha-maltotriose + glucan ⇌ D-glucopyranose + glucan  (intracellular)
   Genes: MetaCyc_GHYX_4569_MONOMER or MetaCyc_GHYX_4310_MONOMER

194. MNXR61962_i, EC 5.3.1.5
   D-glucopyranose ⇌ keto-D-fructose  (intracellular)
   Genes: MetaCyc_GHYX_667_MONOMER or MetaCyc_GHYX_2222_MONOMER or MetaCyc_GHYX_2232_MONOMER or MetaCyc_GHYX_2325_MONOMER or MetaCyc_GHYX_2326_MONOMER or MetaCyc_GHYX_3374_MONOMER

195. MNXR61950_i, EC 2.7.1.69
   H2O + a [protein]-L-histidine + D-fructofuranose 1-phosphate(2-) ⇌ keto-D-fructose + 3'-phospho-L-histidine  (intracellular)
   Genes: MetaCyc_GHYX_1181_MONOMER or MetaCyc_GHYX_1322_MONOMER or MetaCyc_GHYX_1793_MONOMER or MetaCyc_GHYX_3068_MONOMER or MetaCyc_GHYX_3070_MONOMER

196. MNXR24215_i, EC 3.1.3.-
   H2O + D-fructofuranose 1-phosphate(2-) ⇌ keto-D-fructose + phosphate  (intracellular)
   Genes: MetaCyc_GHYX_3559_MONOMER

197. MNXR20535_i, EC 1.1.1.67
   H(+) + NADH(2-) + keto-D-fructose ⇌ D-mannitol + NAD(+)  (intracellular)
   Genes: MetaCyc_GHYX_3031_MONOMER or MetaCyc_GHYX_3032_MONOMER

198. mannitol:NAD+ 1-oxidoreductase (MNXR17174_i), EC 1.1.1.255
   H(+) + NADH(2-) + D-mannopyranose ⇌ D-mannitol + NAD(+)  (intracellular)
   Genes: MetaCyc_GHYX_3031_MONOMER or MetaCyc_GHYX_3032_MONOMER

199. MNXR23951_i, EC 1.3.1.9
   H(+) + NADH(2-) + a trans-Δ2-decenoyl-[acp] ⇌ a decanoyl-[acp] + NAD(+)  (intracellular)

200. MNXR23950_i, EC 1.3.1.9
   H(+) + NADH(2-) + a trans oct-2-enoyl-[acp] ⇌ an octanoyl-[acp] + NAD(+)  (intracellular)

201. MNXR62130_i, EC 2.3.1.184
   H(+) + 5'-S-methyl-5'-thioadenosine + VAI-2 + holo-[acyl-carrier protein] ⇌ S-adenosyl-L-methionine + an octanoyl-[acp]  (intracellular)
   Genes: MetaCyc_GHYX_1628_MONOMER

202. MNXR62757_i, EC 2.3.1.181
   holo-[acyl-carrier protein] + a [glycine-cleavage complex H protein] N6-octanoyl-L-lysine ⇌ an octanoyl-[acp] + glycine cleavage system lipoyl carrier  (intracellular)
   Genes: MetaCyc_GHYX_1287_MONOMER

203. MNXR63989_i, EC 2.3.1.181
   an octanoyl-[acp] + lipoylprotein ⇌ a [lipoyl-carrier protein] N6-octanoyl-L-lysine + holo-[acyl-carrier protein]  (intracellular)
   Genes: MetaCyc_GHYX_1287_MONOMER

204. MNXR62756_i, EC 2.3.1.-
   a [glycine-cleavage complex H protein] N6-octanoyl-L-lysine + lipoylprotein ⇌ a [lipoyl-carrier protein] N6-octanoyl-L-lysine + glycine cleavage system lipoyl carrier  (intracellular)

205. MNXR63877_i
   ATP + octanoate + lipoylprotein ⇌ diphosphate(3-) + AMP + a [lipoyl-carrier protein] N6-octanoyl-L-lysine  (intracellular)

206. MNXR63990_i, EC 2.8.1.8
   2 5'-deoxyadenosine + 2 L-methionine zwitterion + a [lipoyl-carrier protein] N6-lipoyl-L-lysine ⇌ 2 S-adenosyl-L-methionine + a [lipoyl-carrier protein] N6-octanoyl-L-lysine + 2 hydrogen sulfide  (intracellular)
   Genes: MetaCyc_GHYX_1286_MONOMER

207. MNXR23718_i, EC 2.1.1.64
   H(+) + ubiquinol-7 + S-adenosyl-L-homocysteine ⇌ S-adenosyl-L-methionine + 3-demethylubiquinol-7  (intracellular)

208. MNXR35271_i, EC 2.1.1.64
   H(+) + S-adenosyl-L-homocysteine + ubiquinol-9 ⇌ S-adenosyl-L-methionine + 3-demethylubiquinol-9  (intracellular)

209. MNXR13760_i, EC 2.1.1.64
   H(+) + S-adenosyl-L-homocysteine + ubiquinol-6 ⇌ S-adenosyl-L-methionine + 3-demethylubiquinol-6  (intracellular)
   Genes: MetaCyc_GHYX_3110_MONOMER

210. S-adenosyl-L-methionine:fluoride adenosyltransferase (MNXR8095_i), EC 2.5.1.63
   5'-deoxy-5'-fluoroadenosine + L-methionine zwitterion ⇌ S-adenosyl-L-methionine + fluoride  (intracellular)

211. MNXR710_i, EC 2.1.1.163
   H(+) + S-adenosyl-L-homocysteine + menaquinol-8 ⇌ S-adenosyl-L-methionine + 2-demethylmenaquinol-8  (intracellular)
   Genes: MetaCyc_GHYX_249_MONOMER

212. MNXR55224_i, EC 2.5.1.74
   H(+) + 1,4-dihydroxy-2-naphthoate + all-trans-Octaprenyl diphosphate ⇌ diphosphate(3-) + CO(2) + 2-demethylmenaquinol-8  (intracellular)
   Genes: MetaCyc_GHYX_158_MONOMER

213. MNXR11510_i, EC 6.3.4.6
   2 H(+) + urea-1-carboxylate + ADP + phosphate ⇌ urea + CO(2) + H2O + ATP  (intracellular)
   Genes: MetaCyc_GHYX_675_MONOMER

214. MNXR52040_i, EC 1.1.5.6
   2 H(+) + formate + a menaquinone ⇌ H(+) + CO(2) + a menaquinol  (intracellular)
   Genes: MetaCyc_GHYX_4634_MONOMER or MetaCyc_GHYX_4635_MONOMER

215. MNXR52112_i, EC 1.3.5.4
   succinate(2-) + a menaquinone ⇌ a menaquinol + fumarate(2-)  (intracellular)
   Genes: MetaCyc_GHYX_467_MONOMER

216. MNXR52426_i, EC 1.7.5.1
   2 H(+) + nitrite + H2O + a menaquinone ⇌ 2 H(+) + nitrate + a menaquinol  (intracellular)
   Genes: MetaCyc_GHYX_3588_MONOMER

217. MNXR52452_i, EC 1.1.5.4
   a menaquinol + oxaloacetate ⇌ a menaquinone + (S)-malate  (intracellular)

218. MNXR63934_i, EC 1.3.5.3
   protoporphyrinogen(2-) + 3 a menaquinone ⇌ 3 a menaquinol + Protoporphyrin  (intracellular)
   Genes: MetaCyc_GHYX_264_MONOMER

219. MNXR63898_i, EC 1.12.99.6
   2 H(+) + H2 + a menaquinone ⇌ 2 H(+) + a menaquinol  (intracellular)
   Genes: MetaCyc_GHYX_1411_MONOMER

220. MNXR37177_i, EC 1.1.5.4
   a quinone + (S)-malate ⇌ a quinol + oxaloacetate  (intracellular)
   Genes: MetaCyc_GHYX_3998_MONOMER or MetaCyc_GHYX_145_MONOMER or MetaCyc_GHYX_1231_MONOMER

221. NADPH:quinone oxidoreductase (MNXR60400_i), EC 1.6.5.10, 1.6.5.2
   H(+) + a quinone + NADPH ⇌ a quinol + NADP(+)  (intracellular)
   Genes: MetaCyc_GHYX_4541_MONOMER

222. MNXR64180_i, EC 1.1.5.8
   a quinone + shikimate ⇌ a quinol + 3-Dehydroshikimate  (intracellular)
   Genes: MetaCyc_GHYX_3447_MONOMER

223. quinate:quinone 3-oxidoreductase (MNXR36694_i), EC 1.1.5.8
   a quinone + (-)-quinate ⇌ a quinol + (-)-3-dehydroquinate  (intracellular)
   Genes: MetaCyc_GHYX_3447_MONOMER

224. MNXR5632_i, EC 1.1.1.-, 1.1.1.42
   H(+) + oxalatosuccinate(3-) + NADPH ⇌ D-threo-isocitrate(3-) + NADP(+)  (intracellular)
   Genes: MetaCyc_GHYX_1753_MONOMER

225. MNXR444_i, EC 4.2.1.3
   H2O + cis-aconitate(3-) ⇌ D-threo-isocitrate(3-)  (intracellular)
   Genes: MetaCyc_GHYX_787_MONOMER or MetaCyc_GHYX_2425_MONOMER

226. RXN-14047
   citrate ⇌ D-threo-isocitrate(3-)  (intracellular)
   Genes: MetaCyc_GHYX_787_MONOMER or MetaCyc_GHYX_2425_MONOMER

227. NADPH2:quinone oxidoreductase (MNXR35716_i), EC 1.6.5.5
   a quinone + NADPH ⇌ NADP(+) + semiquinone  (intracellular)
   Genes: MetaCyc_GHYX_4541_MONOMER or MetaCyc_GHYX_343_MONOMER

228. MNXR62989_i, EC 1.1.1.100
   H(+) + NADPH + 3-oxo-docosapentaenoyl-CoA ⇌ NADP(+) + 3-hydroxy-docosapentaenoyl-CoA  (intracellular)
   Genes: MetaCyc_GHYX_1112_MONOMER or MetaCyc_GHYX_1661_MONOMER or MetaCyc_GHYX_1714_MONOMER

229. MNXR23861_i, EC 1.1.1.100
   H(+) + NADPH + an acetoacetyl-[acp] ⇌ NADP(+) + a (R)-3-hydroxybutanoyl-[acp]  (intracellular)
   Genes: MetaCyc_GHYX_1112_MONOMER or MetaCyc_GHYX_1661_MONOMER or MetaCyc_GHYX_1714_MONOMER

230. MNXR20006_i, EC 4.2.1.59
   H2O + a crotonyl-[acp] ⇌ a (R)-3-hydroxybutanoyl-[acp]  (intracellular)

231. MNXR62131_i, EC 2.3.1.184
   H(+) + 5'-S-methyl-5'-thioadenosine + HAI-1 + holo-[acyl-carrier protein] ⇌ S-adenosyl-L-methionine + a (R)-3-hydroxybutanoyl-[acp]  (intracellular)
   Genes: MetaCyc_GHYX_1628_MONOMER

232. MNXR64212_i, EC 2.1.1.35
   H(+) + S-adenosyl-L-homocysteine + a tRNA containing 5-methyluridine54 ⇌ S-adenosyl-L-methionine + a tRNA uridine54  (intracellular)
   Genes: MetaCyc_GHYX_182_MONOMER

233. MNXR20781_i, EC 1.97.1.-
   S-adenosyl-L-methionine + an inactive ribonucleoside triphosphate reductase ⇌ an active ribonucleoside triphosphate reductase + 5'-deoxyadenosine + L-methionine zwitterion  (intracellular)
   Genes: MetaCyc_GHYX_4077_MONOMER

234. MNXR49917_i, EC 1.97.1.4
   S-adenosyl-L-methionine + a reduced flavodoxin + a [formate C acetyltransferase]-glycine ⇌ a [formate C acetyltransferase]-glycin -2-yl radical + a flavodoxin semiquinone + 5'-deoxyadenosine + L-methionine zwitterion  (intracellular)
   Genes: MetaCyc_GHYX_1550_MONOMER or MetaCyc_GHYX_1399_MONOMER

235. MNXR49040_i, EC 2.8.1.6
   H(+) + biotin + 2 5'-deoxyadenosine + 2 L-methionine zwitterion + an unsulfurated sulfur acceptor ⇌ dethiobiotin(1-) + 2 S-adenosyl-L-methionine + S-sulfanyl-[acceptor]  (intracellular)
   Genes: MetaCyc_GHYX_1392_MONOMER

236. MNXR49618_i
   an L-cysteine desulfurase + S-sulfanyl-[acceptor] ⇌ an [L-cysteine desulfurase]-S-sulfanyl-L-cysteine + a sulfur acceptor  (intracellular)
   Genes: MetaCyc_GHYX_3462_MONOMER or MetaCyc_GHYX_1964_MONOMER

237. MNXR24160_i, EC 2.8.1.7
   L-cysteine zwitterion + an L-cysteine desulfurase ⇌ L-alanine zwitterion + an [L-cysteine desulfurase]-S-sulfanyl-L-cysteine  (intracellular)
   Genes: MetaCyc_GHYX_3462_MONOMER or MetaCyc_GHYX_1964_MONOMER

238. MNXR22265_i
   AMP + an L-cysteine desulfurase + a thiocarboxy-adenylated-[ThiS-Protein] ⇌ an [L-cysteine desulfurase]-S-sulfanyl-L-cysteine + a carboxy-adenylated-[ThiS sulfur-carrier protein]  (intracellular)

239. MNXR22178_i, EC 2.8.1.11
   a carboxy-adenylated small subunit of molybdopterin synthase + an [L-cysteine desulfurase]-S-sulfanyl-L-cysteine ⇌ a thiocarboxylated small subunit of molybdopterin synthase + AMP + an L-cysteine desulfurase  (intracellular)
   Genes: MetaCyc_GHYX_1497_MONOMER

240. MNXR63500_i, EC 2.8.1.12
   2 a small subunit of molybdopterin synthase + molybdopterin(3-) ⇌ 2 a thiocarboxylated small subunit of molybdopterin synthase + precursor Z + H2O  (intracellular)

241. MNXR9544_i, EC 4.1.99.18
   diphosphate(3-) + precursor Z ⇌ GTP  (intracellular)

242. MNXR24016_i
   a ThiI sulfur-carrier protein + AMP + a thiocarboxy-adenylated-[ThiS-Protein] ⇌ a [ThiI sulfur-carrier protein]-S-sulfanylcysteine + a carboxy-adenylated-[ThiS sulfur-carrier protein]  (intracellular)

243. MNXR49832_i, EC 2.8.1.7
   L-cysteine zwitterion + a [ThiI sulfur-carrier protein]-L-cysteine ⇌ a [ThiI sulfur-carrier protein]-S-sulfanylcysteine + L-alanine zwitterion  (intracellular)
   Genes: MetaCyc_GHYX_3462_MONOMER or MetaCyc_GHYX_1964_MONOMER

244. MNXR62633_i, EC 2.8.1.7
   H(+) + L-cysteine zwitterion + a sulfur acceptor ⇌ L-alanine zwitterion + S-sulfanyl-[acceptor]  (intracellular)
   Genes: MetaCyc_GHYX_3462_MONOMER or MetaCyc_GHYX_1964_MONOMER

245. MNXR49860_i, EC 2.8.1.-
   H(+) + S-adenosyl-L-homocysteine + 5'-deoxyadenosine + L-methionine zwitterion + an unsulfurated sulfur acceptor + 2-methylthio-N-6-isopentyl adenosine-37 tRNA ⇌ 2 S-adenosyl-L-methionine + N-6-isopentyl adenosine-37 tRNA + S-sulfanyl-[acceptor]  (intracellular)
   Genes: MetaCyc_GHYX_1347_MONOMER

246. R02961 (MNXR19359_i), EC 2.1.1.72
   H(+) + DNA-6-Methyl-Amino-Purines + S-adenosyl-L-homocysteine ⇌ DNA-Adenines + S-adenosyl-L-methionine  (intracellular)
   Genes: MetaCyc_GHYX_1127_MONOMER or MetaCyc_GHYX_4035_MONOMER or MetaCyc_GHYX_4284_MONOMER

247. MNXR6043_i, EC 2.1.1.107
   S-adenosyl-L-homocysteine + precorrin-2(7-) ⇌ S-adenosyl-L-methionine + precorrin-1(8-)  (intracellular)
   Genes: MetaCyc_GHYX_3619_MONOMER or MetaCyc_GHYX_4280_MONOMER

248. S-adenosyl-L-methionine:uroporphyrinogen-III C-methyltransferase (MNXR5475_i), EC 2.1.1.107
   H(+) + S-adenosyl-L-homocysteine + precorrin-1(8-) ⇌ S-adenosyl-L-methionine + uroporphyrinogen III(8-)  (intracellular)
   Genes: MetaCyc_GHYX_223_MONOMER or MetaCyc_GHYX_3619_MONOMER or MetaCyc_GHYX_4280_MONOMER

249. MNXR5286_i, EC 2.1.1.107
   H(+) + 2 S-adenosyl-L-homocysteine + precorrin-2(7-) ⇌ 2 S-adenosyl-L-methionine + uroporphyrinogen III(8-)  (intracellular)
   Genes: MetaCyc_GHYX_223_MONOMER or MetaCyc_GHYX_3619_MONOMER or MetaCyc_GHYX_4280_MONOMER

250. MNXR24120_i, EC 2.4.99.17
   2 H(+) + an epoxyqueuosine34 in tRNA + adenine + L-methionine zwitterion ⇌ a 7-aminomethyl-7-deazaguanosine34 in tRNA + S-adenosyl-L-methionine  (intracellular)
   Genes: MetaCyc_GHYX_1019_MONOMER

251. MNXR63854_i, EC 2.4.2.29
   7-ammoniomethyl-7-deazaguanine + a guanine34 in tRNA ⇌ a 7-aminomethyl-7-deazaguanosine34 in tRNA + guanine  (intracellular)
   Genes: MetaCyc_GHYX_1020_MONOMER

252. MNXR62085_i, EC 2.4.2.29
   H(+) + queuine + a guanine34 in tRNA ⇌ guanine + queuosine at position 34 of a tRNA  (intracellular)
   Genes: MetaCyc_GHYX_1020_MONOMER

253. MNXR49556_i
   an epoxyqueuosine34 in tRNA ⇌ queuosine at position 34 of a tRNA  (intracellular)
   Genes: MetaCyc_GHYX_478_MONOMER

254. MNXR24172_i, EC 3.2.2.1
   H2O + guanosine ⇌ aldehydo-D-ribose + guanine  (intracellular)

255. MNXR5507_i, EC 3.2.2.-
   H2O + cytidine ⇌ aldehydo-D-ribose + cytosine  (intracellular)

256. MNXR20082_i, EC 3.2.2.7
   H2O + adenosine ⇌ adenine + aldehydo-D-ribose  (intracellular)

257. MNXR62118_i, EC 2.7.1.15
   H(+) + ADP + D-ribose 5-phosphate ⇌ aldehydo-D-ribose + ATP  (intracellular)
   Genes: MetaCyc_GHYX_551_MONOMER or MetaCyc_GHYX_2227_MONOMER or MetaCyc_GHYX_19_MONOMER

258. MNXR24255_i
   beta-D-ribose ⇌ aldehydo-D-ribose  (intracellular)

259. MNXR6175_i, EC 3.2.2.3
   H2O + uridine ⇌ uracil + aldehydo-D-ribose  (intracellular)

260. MNXR24137_i, EC 3.2.2.27
   uracil + an AP(apurinic or apyrimidinic) site created by glycosylic bond cleavage ⇌ a DNA with uracil  (intracellular)
   Genes: MetaCyc_GHYX_5022_MONOMER or MetaCyc_GHYX_3500_MONOMER

261. MNXR21667_i, EC 2.4.2.1
   5'-chloro-5'-deoxyadenosine + phosphate ⇌ 5-chloro-5-deoxyribose 1-phosphate + adenine  (intracellular)
   Genes: MetaCyc_GHYX_647_MONOMER

262. MNXR21687_i, EC 2.4.2.1
   5'-deoxy-5'-fluoroadenosine + phosphate ⇌ 5-fluoro-5-deoxy-D-ribose-1-phosphate + adenine  (intracellular)
   Genes: MetaCyc_GHYX_647_MONOMER

263. MNXR21688_i, EC 5.3.1.-
   5-fluoro-5-deoxy-D-ribose-1-phosphate ⇌ 5-fluoro-5-deoxy-d-ribulose-1-phosphate  (intracellular)
   Genes: MetaCyc_GHYX_917_MONOMER

264. MNXR21689_i
   fluoroacetaldehyde + glycerone phosphate ⇌ 5-fluoro-5-deoxy-d-ribulose-1-phosphate  (intracellular)

265. MNXR24845_i, EC 2.1.1.33
   S-adenosyl-L-homocysteine + N7-methylguanine46 in tRNA ⇌ guanine46 in tRNA + S-adenosyl-L-methionine  (intracellular)
   Genes: MetaCyc_GHYX_3766_MONOMER

266. MNXR57541_i, EC 2.1.1.221
   H(+) + S-adenosyl-L-homocysteine + N1-methylguanine9 in tRNA ⇌ guanine9 in tRNA + S-adenosyl-L-methionine  (intracellular)
   Genes: MetaCyc_GHYX_3550_MONOMER

267. MNXR57540_i, EC 2.1.1.228
   H(+) + S-adenosyl-L-homocysteine + N1-methylguanine37 in tRNA ⇌ guanine37 in tRNA + S-adenosyl-L-methionine  (intracellular)
   Genes: MetaCyc_GHYX_3550_MONOMER

268. MNXR61903_i, EC 2.1.1.80
   S-adenosyl-L-methionine + peptidyl-glutamate ⇌ a protein-L-glutamate--O5-methyl-ester + S-adenosyl-L-homocysteine  (intracellular)
   Genes: MetaCyc_GHYX_2596_MONOMER

269. MNXR62022_i, EC 3.1.1.61
   methanol + peptidyl-glutamate ⇌ a protein-L-glutamate--O5-methyl-ester + H2O  (intracellular)
   Genes: MetaCyc_GHYX_2595_MONOMER

270. MNXR19361_i, EC 2.1.1.77
   H(+) + S-adenosyl-L-homocysteine + a protein L-β-isoaspartate α-methyl ester ⇌ S-adenosyl-L-methionine + a [protein]-L-β-isoaspartate  (intracellular)
   Genes: MetaCyc_GHYX_3609_MONOMER

271. MNXR57577_i, EC 4.1.99.17
   3 H(+) + 5'-deoxyadenosine + formate + L-methionine zwitterion + 4-amino-2-methyl-5-phosphonatomethylpyrimidine(2-) + carbon monoxide ⇌ S-adenosyl-L-methionine + 5-amino-1-(5-phosphonato-D-ribosyl)imidazol-3-ium  (intracellular)
   Genes: MetaCyc_GHYX_291_MONOMER

272. MNXR62127_i, EC 2.3.1.184
   H(+) + 5'-S-methyl-5'-thioadenosine + N-(3-oxohexanoyl)homoserine lactone + holo-[acyl-carrier protein] ⇌ S-adenosyl-L-methionine + a 3-oxo-hexanoyl-[acp]  (intracellular)
   Genes: MetaCyc_GHYX_1628_MONOMER

273. MNXR63792_i, EC 2.3.1.41
   H(+) + a butyryl-[acp] + malonyl-CoA ⇌ CoA + CO(2) + a 3-oxo-hexanoyl-[acp]  (intracellular)
   Genes: MetaCyc_GHYX_1659_MONOMER or MetaCyc_GHYX_1662_MONOMER or MetaCyc_GHYX_1712_MONOMER or MetaCyc_GHYX_1716_MONOMER or MetaCyc_GHYX_2244_MONOMER or MetaCyc_GHYX_3196_MONOMER

274. MNXR37880_i, EC 2.3.1.41
   CO(2) + a 3-oxo-hexanoyl-[acp] + holo-[acyl-carrier protein] ⇌ a butyryl-[acp] + a malonyl-[acp]  (intracellular)
   Genes: MetaCyc_GHYX_1712_MONOMER or MetaCyc_GHYX_1716_MONOMER or MetaCyc_GHYX_2244_MONOMER or MetaCyc_GHYX_3196_MONOMER

275. MNXR23948_i, EC 1.3.1.9
   H(+) + NADH(2-) + a crotonyl-[acp] ⇌ a butyryl-[acp] + NAD(+)  (intracellular)

276. MNXR62129_i, EC 2.3.1.184
   H(+) + 5'-S-methyl-5'-thioadenosine + N-butyryl-L-homoserine lactone + holo-[acyl-carrier protein] ⇌ S-adenosyl-L-methionine + a butyryl-[acp]  (intracellular)

277. MNXR62128_i, EC 2.3.1.184
   H(+) + 5'-S-methyl-5'-thioadenosine + N-(3-oxododecanoyl)homoserine lactone + holo-[acyl-carrier protein] ⇌ S-adenosyl-L-methionine + a 3-oxo-dodecanoyl-[acp]  (intracellular)
   Genes: MetaCyc_GHYX_1628_MONOMER

278. MNXR61507_i, EC 2.3.1.184
   H(+) + 5'-S-methyl-5'-thioadenosine + an acyl-homoserine lactone + holo-[acyl-carrier protein] ⇌ S-adenosyl-L-methionine + acyl-[acyl-carrier protein]  (intracellular)
   Genes: MetaCyc_GHYX_1628_MONOMER

279. MNXR61508_i, EC 2.3.1.41
   CO(2) + a 3-oxoacyl-[acp] + holo-[acyl-carrier protein] ⇌ a malonyl-[acp] + acyl-[acyl-carrier protein]  (intracellular)
   Genes: MetaCyc_GHYX_1659_MONOMER or MetaCyc_GHYX_1662_MONOMER or MetaCyc_GHYX_1712_MONOMER or MetaCyc_GHYX_1716_MONOMER or MetaCyc_GHYX_2244_MONOMER or MetaCyc_GHYX_3196_MONOMER

280. MNXR37316_i, EC 2.3.1.41
   a 3-oxo-cis-Δ9-hexadecenoyl-[acp] + CO(2) + holo-[acyl-carrier protein] ⇌ a cis-Δ7-tetradecenoyl-[acp] + a malonyl-[acp]  (intracellular)
   Genes: MetaCyc_GHYX_1712_MONOMER or MetaCyc_GHYX_1716_MONOMER or MetaCyc_GHYX_2244_MONOMER or MetaCyc_GHYX_3196_MONOMER

281. MNXR20967_i, EC 1.3.1.10
   H(+) + a trans-Δ3-cis-Δ7-tetradecenoyl-[acp] + NADPH ⇌ a cis-Δ7-tetradecenoyl-[acp] + NADP(+)  (intracellular)

282. MNXR62733_i, EC 1.1.1.100
   H(+) + NADPH + 3-oxo-eicosatrienoyl-CoA ⇌ NADP(+) + 3-hydroxy-eicosatrienoyl-CoA  (intracellular)
   Genes: MetaCyc_GHYX_1112_MONOMER or MetaCyc_GHYX_1661_MONOMER or MetaCyc_GHYX_1714_MONOMER

283. MNXR64086_i, EC 1.1.1.100
   H(+) + a cis-delta17-3-oxo-C36:1-[acp] + NADPH ⇌ a cis-delta17-3-hydroxyC36:1-[acp] + NADP(+)  (intracellular)
   Genes: MetaCyc_GHYX_1112_MONOMER or MetaCyc_GHYX_1661_MONOMER or MetaCyc_GHYX_1714_MONOMER

284. MNXR23864_i, EC 1.1.1.100
   H(+) + NADPH + a 3-oxo-hexanoyl-[acp] ⇌ an (R)-3-hydroxyhexanoyl-[acp] + NADP(+)  (intracellular)
   Genes: MetaCyc_GHYX_1112_MONOMER or MetaCyc_GHYX_1661_MONOMER or MetaCyc_GHYX_1714_MONOMER

285. MNXR23865_i, EC 4.2.1.59
   H2O + a trans hex-2-enoyl-[acp] ⇌ an (R)-3-hydroxyhexanoyl-[acp]  (intracellular)

286. MNXR20969_i, EC 1.1.1.100
   H(+) + a 3-oxo-cis-Δ9-hexadecenoyl-[acp] + NADPH ⇌ a 3R-hydroxy cis Δ9-hexadecenoyl-[acp] + NADP(+)  (intracellular)
   Genes: MetaCyc_GHYX_1112_MONOMER or MetaCyc_GHYX_1661_MONOMER or MetaCyc_GHYX_1714_MONOMER

287. MNXR20970_i, EC 4.2.1.59
   a 3R-hydroxy cis Δ9-hexadecenoyl-[acp] ⇌ a trans-Δ3-cis-Δ9-hexadecenoyl-[acp] + H2O  (intracellular)

288. MNXR20971_i, EC 1.3.1.10
   H(+) + a trans-Δ3-cis-Δ9-hexadecenoyl-[acp] + NADPH ⇌ NADP(+) + a palmitoleoyl-[acp]  (intracellular)

289. MNXR37224_i, EC 2.3.1.-
   (KDO)2-(palmitoleoyl)-lipid IVA + holo-[acyl-carrier protein] ⇌ a palmitoleoyl-[acp] + (KDO)2-lipid IVA  (intracellular)

290. MNXR36778_i, EC 2.3.1.179
   a 3-oxo-cis-vaccenoyl-[acp] + CO(2) + holo-[acyl-carrier protein] ⇌ a palmitoleoyl-[acp] + a malonyl-[acp]  (intracellular)

291. MNXR37888_i, EC 3.1.2.14
   H2O + a palmitoleoyl-[acp] ⇌ H(+) + holo-[acyl-carrier protein] + palmitoleate  (intracellular)

292. MNXR64033_i, EC 2.3.1.41
   a cis-delta7-C26:1-[acp] + a malonyl-[acp] ⇌ a cis-delta9-3-oxo-C28:1-[acp] + CO(2) + holo-[acyl-carrier protein]  (intracellular)
   Genes: MetaCyc_GHYX_1712_MONOMER or MetaCyc_GHYX_1716_MONOMER or MetaCyc_GHYX_2244_MONOMER or MetaCyc_GHYX_3196_MONOMER

293. MNXR64035_i, EC 1.1.1.100
   H(+) + a cis-delta9-3-oxo-C28:1-[acp] + NADPH ⇌ a cis-delta9-3-hydroxyC28:1-[acp] + NADP(+)  (intracellular)

294. reduced-riboflavin:NADP+ oxidoreductase (MNXR2261_i), EC 1.5.1.30, 1.5.1.41
   2 H(+) + riboflavin + NADPH ⇌ H(+) + reduced riboflavin + NADP(+)  (intracellular)
   Genes: MetaCyc_GHYX_258_MONOMER

295. MNXR62742_i, EC 1.1.1.100
   H(+) + NADPH + a 3-oxo-docosapentaenoyl [acp] ⇌ NADP(+) + 3R-hydroxy-docosapentaenoyl [acp]  (intracellular)
   Genes: MetaCyc_GHYX_1112_MONOMER or MetaCyc_GHYX_1661_MONOMER or MetaCyc_GHYX_1714_MONOMER

296. MNXR64056_i, EC 1.1.1.100
   H(+) + a cis,cis-delta7,25-3-oxo-C44:2-[acp] + NADPH ⇌ a cis,cis-delta7,25-3-hydroxyC44:2-[acp] + NADP(+)  (intracellular)
   Genes: MetaCyc_GHYX_1112_MONOMER or MetaCyc_GHYX_1661_MONOMER or MetaCyc_GHYX_1714_MONOMER

297. MNXR64080_i, EC 1.1.1.100
   H(+) + a cis-delta5-3-oxo-C24:1-[acp] + NADPH ⇌ a cis-delta5-3-hydroxyC24:1-[acp] + NADP(+)  (intracellular)
   Genes: MetaCyc_GHYX_1112_MONOMER or MetaCyc_GHYX_1661_MONOMER or MetaCyc_GHYX_1714_MONOMER

298. MNXR64017_i, EC 1.1.1.100
   H(+) + a cis,cis-delta15,33-3-oxo-C52:2-[acp] + NADPH ⇌ a cis,cis-delta15,33-3-hydroxy C52:2-[acp] + NADP(+)  (intracellular)
   Genes: MetaCyc_GHYX_1112_MONOMER or MetaCyc_GHYX_1661_MONOMER or MetaCyc_GHYX_1714_MONOMER

299. MNXR64024_i, EC 1.1.1.100
   H(+) + a cis,cis-delta5,23-3-oxo-C42:2-[acp] + NADPH ⇌ a cis,cis-delta5,23-3-hydroxyC42:2-[acp] + NADP(+)  (intracellular)
   Genes: MetaCyc_GHYX_1112_MONOMER or MetaCyc_GHYX_1661_MONOMER or MetaCyc_GHYX_1714_MONOMER

300. MNXR24442_i, EC 1.1.1.100
   NADPH + a 3-oxo-behenoyl-[acp] ⇌ NADP(+) + a (R)-3-hydroxybehenoyl-[acp]  (intracellular)
   Genes: MetaCyc_GHYX_1112_MONOMER or MetaCyc_GHYX_1661_MONOMER or MetaCyc_GHYX_1714_MONOMER

301. MNXR19616_i, EC 1.1.1.100
   H(+) + NADPH + a 3-oxoacyl-[acp] ⇌ NADP(+) + a (3R)-3-hydroxyacyl-[acyl-carrier protein]  (intracellular)
   Genes: MetaCyc_GHYX_1112_MONOMER or MetaCyc_GHYX_1661_MONOMER or MetaCyc_GHYX_1714_MONOMER

302. MNXR19611_i, EC 4.2.1.59
   H2O + a trans-2-enoyl-[acyl-carrier protein] ⇌ a (3R)-3-hydroxyacyl-[acyl-carrier protein]  (intracellular)

303. MNXR21510_i, EC 1.1.1.100
   H(+) + a 3-oxo-pimelyl-[acp] methyl ester + NADPH ⇌ a 3R-hydroxypimelyl-[acp] methyl ester + NADP(+)  (intracellular)

304. MNXR21511_i, EC 4.2.1.59
   a 3R-hydroxypimelyl-[acp] methyl ester ⇌ an enoylpimelyl-[acp] methyl ester + H2O  (intracellular)

305. MNXR21512_i, EC 1.3.1.10
   H(+) + an enoylpimelyl-[acp] methyl ester + NADPH ⇌ a pimelyl-[acp] methyl ester + NADP(+)  (intracellular)

306. MNXR21513_i, EC 3.1.1.85
   H(+) + a pimelyl-[acp] + methanol ⇌ a pimelyl-[acp] methyl ester + H2O  (intracellular)

307. MNXR64040_i, EC 1.1.1.100
   H(+) + a cis,cis-delta7,19-3-oxo-C38:2-[acp] + NADPH ⇌ a cis,cis-delta7,19-3-hydroxyC38:2-[acp] + NADP(+)  (intracellular)
   Genes: MetaCyc_GHYX_1112_MONOMER or MetaCyc_GHYX_1661_MONOMER or MetaCyc_GHYX_1714_MONOMER

308. MNXR64074_i, EC 1.1.1.100
   H(+) + a cis,cis-delta21,39-3-oxo-C58:2-[acp] + NADPH ⇌ a cis,cis-delta21,39-3-hydroxyC58:2-[acp] + NADP(+)  (intracellular)
   Genes: MetaCyc_GHYX_1112_MONOMER or MetaCyc_GHYX_1661_MONOMER or MetaCyc_GHYX_1714_MONOMER